A KEGG organism pathway
Organism: Nostoc sp. PCC 7107 (Prokaryotes > Bacteria > Cyanobacteriota > Nostoc) (part 3 of 3)
Derived from the reference map by orthology, which does not show that the pathway is active here.

[Further reactions]
* Links D-Glyceraldehyde and D-Glycerate. D-Glyceraldehyde + NAD+ + H2O <=> D-Glycerate + NADH + H+ (R01752, EC 1.2.1.3). Catalysed by aldehyde dehydrogenase (NAD+): Nos7107_2939.
* Links Triacylglycerol and 1,2-Diacyl-sn-glycerol. Triacylglycerol + H2O <=> 1,2-Diacyl-sn-glycerol + Fatty acid (R02250, EC 3.1.1.3). Catalysed by triacylglycerol lipase: Nos7107_5415.
* Phosphatidate <=> CDP-diacylglycerol. CTP + Phosphatidate <=> Diphosphate + CDP-diacylglycerol (R01799, EC 2.7.7.41). Catalysed by phosphatidate cytidylyltransferase: Nos7107_4008.
* Phosphatidate <=> 1-Acyl-sn-glycerol 3-phosphate. Phosphatidate + CoA <=> 1-Acyl-sn-glycerol 3-phosphate + Acyl-CoA (R02241, EC 2.3.1.51). Catalysed by 1-acyl-sn-glycerol-3-phosphate acyltransferase: Nos7107_1759.
* 1,2-Diacyl-sn-glycerol <=> Phosphatidate. ATP + 1,2-Diacyl-sn-glycerol <=> ADP + Phosphatidate (R02240, EC 2.7.1.107). Catalysed by diacylglycerol kinase (ATP): Nos7107_5032.
* Links Triacylglycerol and 1,2-Diacyl-sn-glycerol. Triacylglycerol + CoA <=> 1,2-Diacyl-sn-glycerol + Acyl-CoA (R02251, EC 2.3.1.20). Catalysed by diacylglycerol/phytol O-acyltransferase: Nos7107_0679.
* Links 1,2-Diacyl-sn-glycerol and Sulfoquinovosyldiacylglycerol. UDP-6-sulfoquinovose + 1,2-Diacyl-sn-glycerol <=> Sulfoquinovosyldiacylglycerol + UDP (R06867). Catalysed by sulfoquinovosyltransferase: Nos7107_3008.
* Phosphatidylethanolamine <=> Phosphatidyl-N-methylethanolamine. S-Adenosyl-L-methionine + Phosphatidylethanolamine <=> S-Adenosyl-L-homocysteine + Phosphatidyl-N-methylethanolamine (R02056, EC 2.1.1.17). Catalysed by phosphatidylethanolamine/phosphatidyl-N-methylethanolamine N-methyltransferase: Nos7107_4437.
* Phosphatidyl-N-methylethanolamine <=> Phosphatidyl-N-dimethylethanolamine. S-Adenosyl-L-methionine + Phosphatidyl-N-methylethanolamine <=> S-Adenosyl-L-homocysteine + Phosphatidyl-N-dimethylethanolamine (R03424, EC 2.1.1.71). Catalysed by phosphatidylethanolamine/phosphatidyl-N-methylethanolamine N-methyltransferase: Nos7107_4437.
* Phosphatidyl-N-dimethylethanolamine <=> Phosphatidylcholine. S-Adenosyl-L-methionine + Phosphatidyl-N-dimethylethanolamine <=> S-Adenosyl-L-homocysteine + Phosphatidylcholine (R01320, EC 2.1.1.71). Catalysed by phosphatidylethanolamine/phosphatidyl-N-methylethanolamine N-methyltransferase: Nos7107_4437.
* ADP <=> ATP. ATP + NDP <=> ADP + Nucleoside triphosphate (R00331, EC 2.7.4.6). Catalysed by nucleoside-diphosphate kinase: Nos7107_2315.
* L-Glutamate 5-semialdehyde <=> L-Glutamyl 5-phosphate. L-Glutamate 5-semialdehyde + Orthophosphate + NADP+ <=> L-Glutamyl 5-phosphate + NADPH + H+ (R03313, EC 1.2.1.41). Catalysed by glutamate-5-semialdehyde dehydrogenase: Nos7107_0614, Nos7107_2959.
* N-Acetyl-L-glutamate 5-semialdehyde <=> N-Acetyl-L-glutamate 5-phosphate. N-Acetyl-L-glutamate 5-semialdehyde + Orthophosphate + NADP+ <=> N-Acetyl-L-glutamate 5-phosphate + NADPH + H+ (R03443, EC 1.2.1.38). Catalysed by N-acetyl-gamma-glutamyl-phosphate reductase: Nos7107_0449.
* N-Methylputrescine <=> 1-Methylpyrrolinium. N-Methylputrescine + Oxygen + H+ <=> 1-Methylpyrrolinium + Hydrogen peroxide + Ammonia (R04027, EC 1.4.3.21). Catalysed by primary-amine oxidase: Nos7107_2452.
* L-Ornithine <=> L-Proline. L-Ornithine <=> L-Proline + Ammonia (R00671, EC 4.3.1.12). Catalysed by arginine dihydrolase / ornithine cyclodeaminase: Nos7107_0975.
* sn-Glycerol 3-phosphate <=> Glycerone phosphate. sn-Glycerol 3-phosphate + NAD+ <=> Glycerone phosphate + NADH + H+ (R00842, EC 1.1.1.94). Catalysed by glycerol-3-phosphate dehydrogenase (NAD(P)+): Nos7107_4513.
* sn-Glycerol 3-phosphate <=> Glycerone phosphate. sn-Glycerol 3-phosphate + NADP+ <=> Glycerone phosphate + NADPH + H+ (R00844, EC 1.1.1.94). Catalysed by glycerol-3-phosphate dehydrogenase (NAD(P)+): Nos7107_4513.
* sn-Glycerol 3-phosphate <=> 1-Acyl-sn-glycerol 3-phosphate. Acyl phosphate + sn-Glycerol 3-phosphate <=> 1-Acyl-sn-glycerol 3-phosphate + Orthophosphate (R12241, EC 2.3.1.275). Catalysed by acyl phosphate:glycerol-3-phosphate acyltransferase: Nos7107_3262.
* D-Ribulose 5-phosphate <=> D-Xylulose 5-phosphate (R01529, EC 5.1.3.1). Catalysed by ribulose-phosphate 3-epimerase: Nos7107_4187.
* 2-Polyprenyl-6-methoxyphenol <=> 2-Polyprenyl-6-methoxy-1,4-benzoquinone. 2-Polyprenyl-6-methoxyphenol + Oxygen <=> 2-Polyprenyl-6-methoxy-1,4-benzoquinone + H2O (R08773, EC 1.14.13.-). Catalysed by 2-octaprenyl-6-methoxyphenol hydroxylase: Nos7107_2303.
* D-Fructose 1,6-bisphosphate <=> Glycerone phosphate + D-Glyceraldehyde 3-phosphate (R01068, EC 4.1.2.13). Catalysed by fructose-bisphosphate aldolase, class II: Nos7107_0250; fructose-bisphosphate aldolase, class I: Nos7107_0708.
* D-Glyceraldehyde 3-phosphate <=> Glycerone phosphate (R01015, EC 5.3.1.1). Catalysed by triosephosphate isomerase (TIM): Nos7107_2488.
* D-Glyceraldehyde 3-phosphate <=> 3-Phospho-D-glyceroyl phosphate. D-Glyceraldehyde 3-phosphate + Orthophosphate + NAD+ <=> 3-Phospho-D-glyceroyl phosphate + NADH + H+ (R01061, EC 1.2.1.12, 1.2.1.59). Catalysed by glyceraldehyde 3-phosphate dehydrogenase (phosphorylating): Nos7107_4442; glyceraldehyde-3-phosphate dehydrogenase (NAD(P)+) (phosphorylating): Nos7107_2266.
* D-Glyceraldehyde 3-phosphate <=> 3-Phospho-D-glyceroyl phosphate. D-Glyceraldehyde 3-phosphate + Orthophosphate + NADP+ <=> 3-Phospho-D-glyceroyl phosphate + NADPH + H+ (R01063, EC 1.2.1.59). Catalysed by glyceraldehyde-3-phosphate dehydrogenase (NAD(P)+) (phosphorylating): Nos7107_2266.
* D-Glyceraldehyde 3-phosphate + D-Fructose 6-phosphate <=> D-Erythrose 4-phosphate + D-Xylulose 5-phosphate. D-Fructose 6-phosphate + D-Glyceraldehyde 3-phosphate <=> D-Erythrose 4-phosphate + D-Xylulose 5-phosphate (R01067, EC 2.2.1.1). Catalysed by transketolase: Nos7107_2719.
* D-Glyceraldehyde 3-phosphate + Sedoheptulose 7-phosphate <=> D-Xylulose 5-phosphate + D-Ribose 5-phosphate. Sedoheptulose 7-phosphate + D-Glyceraldehyde 3-phosphate <=> D-Ribose 5-phosphate + D-Xylulose 5-phosphate (R01641, EC 2.2.1.1). Catalysed by transketolase: Nos7107_2719.
* D-Ribose 5-phosphate <=> 5-Phospho-alpha-D-ribose 1-diphosphate. ATP + D-Ribose 5-phosphate <=> AMP + 5-Phospho-alpha-D-ribose 1-diphosphate (R01049, EC 2.7.6.1). Catalysed by ribose-phosphate pyrophosphokinase: Nos7107_2974.
* D-Ribose 5-phosphate <=> D-Ribulose 5-phosphate (R01056, EC 5.3.1.6). Catalysed by ribose 5-phosphate isomerase A: Nos7107_1492.
* D-Glyceraldehyde 3-phosphate + Sedoheptulose 7-phosphate <=> D-Erythrose 4-phosphate + D-Fructose 6-phosphate. Sedoheptulose 7-phosphate + D-Glyceraldehyde 3-phosphate <=> D-Erythrose 4-phosphate + D-Fructose 6-phosphate (R08575, EC 2.2.1.2). Catalysed by transaldolase: Nos7107_2386, Nos7107_2754, Nos7107_4444.
* D-Fructose 6-phosphate <=> D-Fructose 1,6-bisphosphate. D-Fructose 1,6-bisphosphate + H2O <=> D-Fructose 6-phosphate + Orthophosphate (R00762, EC 3.1.3.11). Catalysed by fructose-1,6-bisphosphatase I: Nos7107_2755; fructose-1,6-bisphosphatase II / sedoheptulose-1,7-bisphosphatase: Nos7107_0929.
* 2-Oxoadipate <=> Glutaryl-CoA. 2-Oxoadipate + CoA + NAD+ <=> Glutaryl-CoA + CO2 + NADH + H+ (R01933, EC 1.2.1.-). Catalysed by dihydrolipoyl dehydrogenase: Nos7107_0171.
* Indole <=> L-Tryptophan. L-Serine + Indole <=> L-Tryptophan + H2O (R00674, EC 4.2.1.20). Catalysed by tryptophan synthase alpha chain: Nos7107_5163; tryptophan synthase beta chain: Nos7107_4119.
* L-Arginine <=> Agmatine. L-Arginine <=> Agmatine + CO2 (R00566, EC 4.1.1.19). Catalysed by arginine decarboxylase: Nos7107_2316.
* Agmatine <=> Putrescine. Agmatine + H2O <=> Putrescine + Urea (R01157, EC 3.5.3.11). Catalysed by agmatinase: Nos7107_0337.
* Isocitrate <=> Oxalosuccinate. Isocitrate + NADP+ <=> Oxalosuccinate + NADPH + H+ (R01899, EC 1.1.1.42). Catalysed by isocitrate dehydrogenase: Nos7107_2129.
* Oxalosuccinate <=> 2-Oxoglutarate. Oxalosuccinate <=> 2-Oxoglutarate + CO2 (R00268, EC 1.1.1.42). Catalysed by isocitrate dehydrogenase: Nos7107_2129.
* alpha-D-Glucose 6-phosphate <=> beta-D-Glucose 6-phosphate (R02739, EC 5.3.1.9). Catalysed by glucose-6-phosphate isomerase: Nos7107_0923.
* beta-D-Glucose 6-phosphate <=> D-Glucono-1,5-lactone 6-phosphate. beta-D-Glucose 6-phosphate + NADP+ <=> D-Glucono-1,5-lactone 6-phosphate + NADPH + H+ (R02736, EC 1.1.1.363, 1.1.1.49). Catalysed by glucose-6-phosphate 1-dehydrogenase: Nos7107_2753.
* D-Glucono-1,5-lactone 6-phosphate <=> 6-Phospho-D-gluconate. D-Glucono-1,5-lactone 6-phosphate + H2O <=> 6-Phospho-D-gluconate (R02035, EC 3.1.1.31). Catalysed by 6-phosphogluconolactonase: Nos7107_3097.
* 6-Phospho-D-gluconate <=> D-Ribulose 5-phosphate. 6-Phospho-D-gluconate + NADP+ <=> D-Ribulose 5-phosphate + CO2 + NADPH + H+ (R01528, EC 1.1.1.44). Catalysed by 6-phosphogluconate dehydrogenase: Nos7107_2506.
* 6-Phospho-D-gluconate <=> D-Ribulose 5-phosphate. 6-Phospho-D-gluconate + NAD+ <=> D-Ribulose 5-phosphate + CO2 + NADH + H+ (R10221, EC 1.1.1.343). Catalysed by 6-phosphogluconate dehydrogenase: Nos7107_2506.
* beta-D-Glucose 6-phosphate <=> D-Glucono-1,5-lactone 6-phosphate. beta-D-Glucose 6-phosphate + NAD+ <=> D-Glucono-1,5-lactone 6-phosphate + NADH + H+ (R10907, EC 1.1.1.363). Catalysed by glucose-6-phosphate 1-dehydrogenase: Nos7107_2753.
* alpha-D-Glucose 6-phosphate <=> beta-D-Fructose 6-phosphate (R02740, EC 5.3.1.9). Catalysed by glucose-6-phosphate isomerase: Nos7107_0923.
* alpha-D-Glucose 6-phosphate <=> D-Fructose 6-phosphate (R13199, EC 5.3.1.9). Catalysed by glucose-6-phosphate isomerase: Nos7107_0923.
* D-Glucose 6-phosphate <=> D-Glucose. ATP + D-Glucose <=> ADP + D-Glucose 6-phosphate (R00299, EC 2.7.1.2). Catalysed by glucokinase: Nos7107_0535; glucokinase: Nos7107_0626, Nos7107_1587.
* D-Gluconic acid <=> 6-Phospho-D-gluconate. ATP + D-Gluconic acid <=> ADP + 6-Phospho-D-gluconate (R01737, EC 2.7.1.12). Catalysed by gluconokinase: Nos7107_1103.
* D-Glucose 6-phosphate <=> D-Fructose 6-phosphate (R00771, EC 5.3.1.9). Catalysed by glucose-6-phosphate isomerase: Nos7107_0923.
* 1D-myo-Inositol 3-phosphate <=> myo-Inositol. 1D-myo-Inositol 3-phosphate + H2O <=> myo-Inositol + Orthophosphate (R01187, EC 3.1.3.25). Catalysed by myo-inositol-1(or 4)-monophosphatase: Nos7107_0786, Nos7107_4745.
* Starch <=> D-Glucose 1-phosphate. Starch + Orthophosphate <=> Amylose + D-Glucose 1-phosphate (R02111, EC 2.4.1.1). Catalysed by glycogen phosphorylase: Nos7107_3270, Nos7107_3275; 4-alpha-glucanotransferase: Nos7107_4013.
* Starch <=> Maltose + Dextrin. Starch <=> Dextrin + Maltose (R02112, EC 3.2.1.133). Catalysed by cyclomaltodextrinase / maltogenic alpha-amylase / neopullulanase: Nos7107_0546.
* Maltodextrin <=> Maltose. Maltodextrin + H2O <=> Maltose (R11262, EC 3.2.1.133). Catalysed by cyclomaltodextrinase / maltogenic alpha-amylase / neopullulanase: Nos7107_0546.
* alpha,alpha-Trehalose <=> D-Glucose. alpha,alpha-Trehalose + H2O <=> 2 D-Glucose (R00010, EC 3.2.1.28). Catalysed by alpha,alpha-trehalase: Nos7107_1124.
* Succinate <=> Succinyl-CoA. ATP + Succinate + CoA <=> ADP + Orthophosphate + Succinyl-CoA (R00405, EC 6.2.1.5). Catalysed by succinyl-CoA synthetase alpha subunit: Nos7107_2038; succinyl-CoA synthetase beta subunit: Nos7107_2037.
* Succinate <=> Fumarate. Quinone + Succinate <=> Hydroquinone + Fumarate (R02164, EC 1.3.5.1). Catalysed by succinate dehydrogenase flavoprotein subunit: Nos7107_1582; succinate dehydrogenase iron-sulfur subunit: Nos7107_1619; succinate dehydrogenase cytochrome b subunit: Nos7107_2722.
* L-Threonine <=> Glycine. L-Threonine <=> Glycine + Acetaldehyde (R00751, EC 4.1.2.48). Catalysed by threonine aldolase: Nos7107_1357.
* L-Threonine <=> 2-Oxobutanoate. L-Threonine <=> 2-Oxobutanoate + Ammonia (R00996, EC 4.3.1.19). Catalysed by threonine dehydratase: Nos7107_1275.
* gamma-Carotene <=> Chlorobactene. gamma-Carotene + 2 Acceptor <=> Chlorobactene + 2 Reduced acceptor (R07541, EC 1.3.99.39). Catalysed by carotenoid phi-ring synthase / carotenoid chi-ring synthase: Nos7107_2383.
* (2'S)-Deoxymyxol 2'-alpha-L-fucoside <=> (3R,2'S)-Myxol 2'-alpha-L-fucoside (R07556, EC 1.14.13.-). Catalysed by beta-carotene hydroxylase: Nos7107_2667.
* (3R,2'S)-Myxol 2'-alpha-L-fucoside <=> (3S,2'S)-4-Ketomyxol 2'-alpha-L-fucoside. (3R,2'S)-Myxol 2'-alpha-L-fucoside + 2 Reduced acceptor + 2 Oxygen <=> (3S,2'S)-4-Ketomyxol 2'-alpha-L-fucoside + 2 Acceptor + 3 H2O (R07557, EC 1.14.99.64). Catalysed by beta-carotene/zeaxanthin 4-ketolase: Nos7107_4978.
* Geranyl diphosphate <=> all-trans-Nonaprenyl diphosphate. Geranyl diphosphate + 7 Isopentenyl diphosphate <=> all-trans-Nonaprenyl diphosphate + 7 Diphosphate (R09250, EC 2.5.1.84). Catalysed by all-trans-nonaprenyl-diphosphate synthase: Nos7107_1547.
* beta-Carotene <=> Echinenone (R12179). Catalysed by beta-carotene ketolase (CrtO type): Nos7107_2730.
* Links Echinenone and 3'-Hydroxyechinenone. Echinenone + 2 Reduced ferredoxin + H+ + Oxygen <=> 3'-Hydroxyechinenone + 2 Oxidized ferredoxin + H2O (R07561, EC 1.14.13.-). Catalysed by beta-carotene hydroxylase: Nos7107_2667.
* Links 3'-Hydroxyechinenone and Phoenicoxanthin. 3'-Hydroxyechinenone + 2 Reduced acceptor + 2 Oxygen <=> Phoenicoxanthin + 2 Acceptor + 3 H2O (R07566, EC 1.14.99.64). Catalysed by beta-carotene/zeaxanthin 4-ketolase: Nos7107_4978.
* Adonixanthin <=> Astaxanthin. Adonixanthin + 2 Reduced acceptor + 2 Oxygen <=> Astaxanthin + 2 Acceptor + 3 H2O (R07573, EC 1.14.99.64). Catalysed by beta-carotene/zeaxanthin 4-ketolase: Nos7107_4978.
* 3-Hydroxyechinenone <=> Phoenicoxanthin. 3-Hydroxyechinenone + 2 Reduced acceptor + 2 Oxygen <=> Phoenicoxanthin + 2 Acceptor + 3 H2O (R07567, EC 1.14.99.63). Catalysed by beta-carotene/zeaxanthin 4-ketolase: Nos7107_4978.
* Echinenone <=> Canthaxanthin (R12180). Catalysed by beta-carotene ketolase (CrtO type): Nos7107_2730.
* Zeaxanthin <=> Adonixanthin. Zeaxanthin + 2 Reduced acceptor + 2 Oxygen <=> Adonixanthin + 2 Acceptor + 3 H2O (R07571, EC 1.14.99.64). Catalysed by beta-carotene/zeaxanthin 4-ketolase: Nos7107_4978.
* Links beta-Cryptoxanthin and 3'-Hydroxyechinenone. beta-Cryptoxanthin + 2 Reduced acceptor + 2 Oxygen <=> 3'-Hydroxyechinenone + 2 Acceptor + 3 H2O (R07564, EC 1.14.99.63). Catalysed by beta-carotene/zeaxanthin 4-ketolase: Nos7107_4978.
* beta-Cryptoxanthin <=> 3-Hydroxyechinenone. beta-Cryptoxanthin + 2 Reduced acceptor + 2 Oxygen <=> 3-Hydroxyechinenone + 2 Acceptor + 3 H2O (R07565, EC 1.14.99.64). Catalysed by beta-carotene/zeaxanthin 4-ketolase: Nos7107_4978.
* Penicillin <=> Penicilloic acid. Penicillin + H2O <=> Penicilloic acid (R06363, EC 3.5.2.6). Catalysed by beta-lactamase class A: Nos7107_3209, Nos7107_5072.
* Fe-coproporphyrin III <=> Coproporphyrin III. Fe-coproporphyrin III + 2 H+ <=> Coproporphyrin III + Fe2+ (R11329, EC 4.99.1.9). Catalysed by protoporphyrin/coproporphyrin ferrochelatase: Nos7107_0094, Nos7107_2734, Nos7107_3515.
* Aminofructose 6-phosphate <=> Iminoerythrose 4-phosphate. Aminofructose 6-phosphate + D-Ribose 5-phosphate <=> Iminoerythrose 4-phosphate + Sedoheptulose 7-phosphate (R06590, EC 2.2.1.1). Catalysed by transketolase: Nos7107_2719.
* Cadaverine <=> 5-Aminopentanal. Cadaverine + H2O + Oxygen <=> 5-Aminopentanal + Ammonia + Hydrogen peroxide (R06740, EC 1.4.3.21). Catalysed by primary-amine oxidase: Nos7107_2452.
* AMP <=> ADP. ATP + AMP <=> 2 ADP (R00127, EC 2.7.4.3). Catalysed by adenylate kinase: Nos7107_2597, Nos7107_3103.
* IMP <=> 1-(5'-Phosphoribosyl)-5-formamido-4-imidazolecarboxamide. IMP + H2O <=> 1-(5'-Phosphoribosyl)-5-formamido-4-imidazolecarboxamide (R01127, EC 3.5.4.10). Catalysed by phosphoribosylaminoimidazolecarboxamide formyltransferase / IMP cyclohydrolase: Nos7107_5424.
* IMP <=> Xanthosine 5'-phosphate. IMP + NAD+ + H2O <=> Xanthosine 5'-phosphate + NADH + H+ (R01130, EC 1.1.1.205). Catalysed by IMP dehydrogenase: Nos7107_2672.
* Xanthosine 5'-phosphate <=> Xanthosine. Xanthosine 5'-phosphate + H2O <=> Xanthosine + Orthophosphate (R02719, EC 3.1.3.5). Catalysed by 5'/3'-nucleotidase: Nos7107_3436, Nos7107_3879.
* L-Asparagine <=> L-Aspartate. L-Asparagine + H2O <=> L-Aspartate + Ammonia (R00485, EC 3.5.1.1). Catalysed by L-asparaginase: Nos7107_3443; L-asparaginase / beta-aspartyl-peptidase: Nos7107_3856.
* Sulfate <=> Adenylyl sulfate. ATP + Sulfate <=> Diphosphate + Adenylyl sulfate (R00529, EC 2.7.7.4). Catalysed by sulfate adenylyltransferase: Nos7107_3655.
* L-Asparagine <=> L-Aspartate. ATP + L-Aspartate + L-Glutamine + H2O <=> AMP + Diphosphate + L-Asparagine + L-Glutamate (R00578, EC 6.3.5.4). Catalysed by asparagine synthase (glutamine-hydrolysing): Nos7107_0156, Nos7107_0802, Nos7107_0816, Nos7107_3346, Nos7107_4509.
* Ethanol <=> Acetaldehyde. Ethanol + NADP+ <=> Acetaldehyde + NADPH + H+ (R00746, EC 1.1.1.2). Catalysed by alcohol/geraniol dehydrogenase (NADP+): Nos7107_4857.
* Ethanol <=> Acetaldehyde. Ethanol + NAD+ <=> Acetaldehyde + NADH + H+ (R00754, EC 1.1.1.1). Catalysed by S-(hydroxymethyl)glutathione dehydrogenase / alcohol dehydrogenase: Nos7107_0605.
* 5-Phosphoribosylamine <=> 5-Phospho-alpha-D-ribose 1-diphosphate. 5-Phosphoribosylamine + Diphosphate + L-Glutamate <=> L-Glutamine + 5-Phospho-alpha-D-ribose 1-diphosphate + H2O (R01072, EC 2.4.2.14). Catalysed by amidophosphoribosyltransferase: Nos7107_2941.
* beta-D-Glucose <=> beta-D-Glucose 6-phosphate. ATP + beta-D-Glucose <=> ADP + beta-D-Glucose 6-phosphate (R01600, EC 2.7.1.2). Catalysed by glucokinase: Nos7107_0535; glucokinase: Nos7107_0626, Nos7107_1587.
* beta-D-Glucose <=> beta-D-Glucose 6-phosphate. Polyphosphate + beta-D-Glucose <=> Polyphosphate + beta-D-Glucose 6-phosphate (R02187, EC 2.7.1.63). Catalysed by polyphosphate glucokinase: Nos7107_0394.
* alpha-D-Glucose <=> alpha-D-Glucose 6-phosphate. ATP + alpha-D-Glucose <=> ADP + alpha-D-Glucose 6-phosphate (R01786, EC 2.7.1.2). Catalysed by glucokinase: Nos7107_0535; glucokinase: Nos7107_0626, Nos7107_1587.
* alpha-D-Glucose <=> alpha-D-Glucose 6-phosphate. Polyphosphate + alpha-D-Glucose <=> Polyphosphate + alpha-D-Glucose 6-phosphate (R02189, EC 2.7.1.63). Catalysed by polyphosphate glucokinase: Nos7107_0394.
* N-Acetylornithine <=> N-Acetyl-L-glutamate 5-semialdehyde. N-Acetylornithine + 2-Oxoglutarate <=> N-Acetyl-L-glutamate 5-semialdehyde + L-Glutamate (R02283, EC 2.6.1.11). Catalysed by acetylornithine/N-succinyldiaminopimelate aminotransferase: Nos7107_4934.
* Bilirubin <=> Biliverdin. Bilirubin + NAD+ <=> Biliverdin + NADH + H+ (R02391, EC 1.3.1.24). Catalysed by biliverdin reductase: Nos7107_2542.
* Bilirubin <=> Biliverdin. Bilirubin + NADP+ <=> Biliverdin + NADPH + H+ (R02393, EC 1.3.1.24). Catalysed by biliverdin reductase: Nos7107_2542.
* 5-Phosphoribosylamine <=> 5'-Phosphoribosylglycinamide. ATP + 5-Phosphoribosylamine + Glycine <=> ADP + Orthophosphate + 5'-Phosphoribosylglycinamide (R04144, EC 6.3.4.13). Catalysed by phosphoribosylamine---glycine ligase: Nos7107_4679.
* 5'-Phosphoribosylglycinamide <=> 5'-Phosphoribosyl-N-formylglycinamide. 10-Formyltetrahydrofolate + 5'-Phosphoribosylglycinamide <=> Tetrahydrofolate + 5'-Phosphoribosyl-N-formylglycinamide (R04325, EC 2.1.2.2). Catalysed by phosphoribosylglycinamide formyltransferase 1: Nos7107_0517.
* 5'-Phosphoribosyl-N-formylglycinamide <=> 2-(Formamido)-N1-(5'-phosphoribosyl)acetamidine. ATP + 5'-Phosphoribosyl-N-formylglycinamide + L-Glutamine + H2O <=> ADP + Orthophosphate + 2-(Formamido)-N1-(5'-phosphoribosyl)acetamidine + L-Glutamate (R04463, EC 6.3.5.3). Catalysed by phosphoribosylformylglycinamidine synthase subunit PurS: Nos7107_2639; phosphoribosylformylglycinamidine synthase subunit PurQ / glutaminase: Nos7107_2638; phosphoribosylformylglycinamidine synthase subunit PurL: Nos7107_2942.
* 2-(Formamido)-N1-(5'-phosphoribosyl)acetamidine <=> Aminoimidazole ribotide. ATP + 2-(Formamido)-N1-(5'-phosphoribosyl)acetamidine <=> ADP + Orthophosphate + Aminoimidazole ribotide (R04208, EC 6.3.3.1). Catalysed by phosphoribosylformylglycinamidine cyclo-ligase: Nos7107_1510.
* Aminoimidazole ribotide <=> 5-Carboxyamino-1-(5-phospho-D-ribosyl)imidazole. ATP + Aminoimidazole ribotide + HCO3- <=> ADP + Orthophosphate + 5-Carboxyamino-1-(5-phospho-D-ribosyl)imidazole (R07404, EC 6.3.4.18). Catalysed by 5-(carboxyamino)imidazole ribonucleotide synthase: Nos7107_3249.
* 5-Carboxyamino-1-(5-phospho-D-ribosyl)imidazole <=> 1-(5-Phospho-D-ribosyl)-5-amino-4-imidazolecarboxylate (R07405, EC 5.4.99.18). Catalysed by 5-(carboxyamino)imidazole ribonucleotide mutase: Nos7107_0966.
* 1-(5-Phospho-D-ribosyl)-5-amino-4-imidazolecarboxylate <=> 1-(5'-Phosphoribosyl)-5-amino-4-(N-succinocarboxamide)-imidazole. ATP + 1-(5-Phospho-D-ribosyl)-5-amino-4-imidazolecarboxylate + L-Aspartate <=> ADP + Orthophosphate + 1-(5'-Phosphoribosyl)-5-amino-4-(N-succinocarboxamide)-imidazole (R04591, EC 6.3.2.6). Catalysed by phosphoribosylaminoimidazole-succinocarboxamide synthase: Nos7107_3005.
* 1-(5'-Phosphoribosyl)-5-amino-4-(N-succinocarboxamide)-imidazole <=> 1-(5'-Phosphoribosyl)-5-amino-4-imidazolecarboxamide. 1-(5'-Phosphoribosyl)-5-amino-4-(N-succinocarboxamide)-imidazole <=> Fumarate + 1-(5'-Phosphoribosyl)-5-amino-4-imidazolecarboxamide (R04559, EC 4.3.2.2). Catalysed by adenylosuccinate lyase: Nos7107_4333.
* 1-(5'-Phosphoribosyl)-5-amino-4-imidazolecarboxamide <=> 1-(5'-Phosphoribosyl)-5-formamido-4-imidazolecarboxamide. 10-Formyltetrahydrofolate + 1-(5'-Phosphoribosyl)-5-amino-4-imidazolecarboxamide <=> Tetrahydrofolate + 1-(5'-Phosphoribosyl)-5-formamido-4-imidazolecarboxamide (R04560, EC 2.1.2.3). Catalysed by phosphoribosylaminoimidazolecarboxamide formyltransferase / IMP cyclohydrolase: Nos7107_5424.
* 5'-Phosphoribosylglycinamide <=> 5'-Phosphoribosyl-N-formylglycinamide. Formate + ATP + 5'-Phosphoribosylglycinamide <=> ADP + Orthophosphate + 5'-Phosphoribosyl-N-formylglycinamide (R06974, EC 6.3.1.21). Catalysed by phosphoribosylglycinamide formyltransferase 2: Nos7107_0038.
* Chlorophyllide <=> Protochlorophyllide. Chlorophyllide + NADP+ <=> Protochlorophyllide + NADPH + H+ (R03845, EC 1.3.1.33). Catalysed by protochlorophyllide reductase: Nos7107_1104.
* Chlorophyllide <=> Protochlorophyllide. Chlorophyllide + Oxidized ferredoxin + 2 ADP + 2 Orthophosphate <=> Protochlorophyllide + Reduced ferredoxin + 2 ATP + 2 H2O (R06282, EC 1.3.7.7). Catalysed by light-independent protochlorophyllide reductase subunit L: Nos7107_1417; light-independent protochlorophyllide reductase subunit N: Nos7107_1419.
* Chlorophyllide <=> Chlorophyll a. Chlorophyllide + Phytyl diphosphate <=> Chlorophyll a + Diphosphate (R06284, EC 2.5.1.62). Catalysed by chlorophyll/bacteriochlorophyll a synthase: Nos7107_0790.
* Chlorophyllide b <=> Chlorophyll b. Chlorophyllide b + Phytyl diphosphate <=> Chlorophyll b + Diphosphate (R09067, EC 2.5.1.62). Catalysed by chlorophyll/bacteriochlorophyll a synthase: Nos7107_0790.
* Bacteriochlorophyllide a <=> Geranylgeranyl bacteriochlorophyllide a. Geranylgeranyl diphosphate + Bacteriochlorophyllide a <=> Geranylgeranyl bacteriochlorophyllide a + Diphosphate (R11514, EC 2.5.1.133). Catalysed by chlorophyll/bacteriochlorophyll a synthase: Nos7107_0790.
* Divinyl chlorophyllide a <=> Divinylprotochlorophyllide. Divinyl chlorophyllide a + NADP+ <=> Divinylprotochlorophyllide + NADPH + H+ (R06286, EC 1.3.1.33). Catalysed by protochlorophyllide reductase: Nos7107_1104.
* Diplopterol <=> Squalene. Squalene + H2O <=> Diplopterol (R07323, EC 4.2.1.129). Catalysed by squalene-hopene/tetraprenyl-beta-curcumene cyclase: Nos7107_0414.
* Bacteriochlorophyll a <=> Geranylgeranyl bacteriochlorophyllide a. Bacteriochlorophyll a + 3 NADP+ <=> Geranylgeranyl bacteriochlorophyllide a + 3 NADPH + 3 H+ (R11226, EC 1.3.1.111). Catalysed by geranylgeranyl diphosphate/geranylgeranyl-bacteriochlorophyllide a reductase: Nos7107_1348.
* UDP-glucose <=> D-Glucose 1-phosphate. UTP + D-Glucose 1-phosphate <=> Diphosphate + UDP-glucose (R00289, EC 2.7.7.9). Catalysed by UTP---glucose-1-phosphate uridylyltransferase: Nos7107_2317.
* D-Fructose <=> D-Fructose 6-phosphate. ATP + D-Fructose <=> ADP + D-Fructose 6-phosphate (R00760, EC 2.7.1.4). Catalysed by fructokinase: Nos7107_2045.
* UDP-glucose <=> Sucrose 6'-phosphate. UDP-glucose + D-Fructose 6-phosphate <=> UDP + Sucrose 6'-phosphate (R00766, EC 2.4.1.14). Catalysed by sucrose-phosphate synthase: Nos7107_1808.
* Sucrose 6'-phosphate <=> Sucrose. Sucrose 6'-phosphate + H2O <=> Sucrose + Orthophosphate (R00805, EC 3.1.3.24). Catalysed by sucrose-6-phosphatase: Nos7107_4134.
* Sucrose <=> D-Fructose. Sucrose + H2O <=> D-Fructose + D-Glucose (R00801, EC 3.2.1.20, 3.2.1.26). Catalysed by alpha-glucosidase: Nos7107_5359; beta-fructofuranosidase: Nos7107_3082.
* Sucrose <=> UDP-glucose. UDP-glucose + D-Fructose <=> UDP + Sucrose (R00806, EC 2.4.1.13). Catalysed by sucrose synthase: Nos7107_1514, Nos7107_2802.
* Links UDP-glucose and UDP-6-sulfoquinovose. UDP-glucose + Sulfite <=> UDP-6-sulfoquinovose + H2O (R05775, EC 3.13.1.1). Catalysed by UDP-sulfoquinovose synthase: Nos7107_3010.
* Prephytoene diphosphate <=> all-trans-Phytoene + Diphosphate (R07270, EC 2.5.1.32). Catalysed by 15-cis-phytoene synthase: Nos7107_4143.
* Enzyme N6-(dihydrolipoyl)lysine + NAD+ <=> Enzyme N6-(lipoyl)lysine + NADH + H+ (R07618, EC 1.8.1.4). Catalysed by dihydrolipoyl dehydrogenase: Nos7107_0171.

[Other genes on the map]
* Nos7107_1756: phosphate:acyl-(acyl carrier protein) acyltransferase [K03621; EC 2.3.1.274]

The pathway described above: Biosynthesis of secondary metabolites - Nostoc sp. PCC 7107
KEGG pathway nos01110

[Modules complete in this genome]
* Lysine biosynthesis, DAP aminotransferase pathway, aspartate => lysine (M00527)
* Cysteine biosynthesis, serine => cysteine (M00021)
* Tryptophan biosynthesis, chorismate => tryptophan (M00023)
* C10-C20 isoprenoid biosynthesis, bacteria (M00364)
* Threonine biosynthesis, aspartate => homoserine => threonine (M00018)
* Heme biosynthesis, plants and bacteria, glutamate => heme (M00121)
* C5 isoprenoid biosynthesis, non-mevalonate pathway (M00096)
* Lycopene biosynthesis, geranylgeranyl-PP => lycopene (M00097)
* Trehalose biosynthesis, D-glucose-1P => trehalose (M00565)
* Leucine biosynthesis, 2-oxoisovalerate => 2-oxoisocaproate (M00432)
* dTDP-L-Rha biosynthesis, Glc-1P => dTDP-L-Rha (M00793)
* Phylloquinone biosynthesis, chorismate (+ phytyl-PP) => phylloquinol (M00932)
* Ornithine-ammonia cycle (M00978)
* Zeaxanthin biosynthesis, lycopene => beta-carotene => zeaxanthin (M01045)
